4-deoxy-L-threo-hex-4-enopyranuronate degradation in Pseudoflavonifractor capillosus ATCC 29799
Subsystem of Generated by homology with MetaCyc database (JunGeng/Microbiota-D3), a genome-scale metabolic model of Pseudoflavonifractor capillosus ATCC 29799. It holds 3 reactions and 7 genes.

1. 2-keto-3-deoxygluconate kinase;2-dehydro-3-deoxygluconokinase;2-keto-3-deoxy-gluconate kinase;2-dehydro-3-deoxy-D-gluconate kinase;2-dehydro-3-deoxygluconate kinase, EC 2.7.1.178, 2.7.1.45
   2-dehydro-3-deoxy-D-gluconate + ATP → 2-dehydro-3-deoxy-D-gluconate 6-phosphate + ADP + H+  (system)
   Genes: WP_006574241.1 or WP_006575162.1 or WP_040647550.1
   Rhea 14798; KEGG R01541

2. 2-dehydro-3-deoxy-D-gluconate-6-phosphate aldolase;2-keto-3-deoxygluconate 6-phosphate aldolase;2-dehydro-3-deoxy-phosphogluconate aldolase;2-dehydro-3-deoxy-D-gluconate-6-phosphate D-glyceraldehyde-3-phosphate-lyase (pyruvate-forming), EC 4.1.2.55, 4.1.2.14
   2-dehydro-3-deoxy-D-gluconate 6-phosphate → D-glyceraldehyde 3-phosphate + pyruvate  (system)
   Genes: WP_006574239.1 or WP_006575164.1
   Rhea 17090; KEGG R05605

3. 2,5-didehydro-3-deoxy-L-galactonate 5-reductase;2-dehydro-3-deoxy-D-gluconate 5-dehydrogenase;2-keto-3-deoxy-D-gluconate dehydrogenase, EC 1.1.1.127
   2-dehydro-3-deoxy-D-gluconate + NAD+ ⇌ 3-deoxy-D-glycero-2,5-hexodiulosonate + NADH + H+  (system)
   Genes: WP_040647978.1 or WP_083870446.1
   Rhea 24235; KEGG R01542